One subsystem of AGORA 1.03 Ruminococcus sp. 5_1_39BFAA, a genome-scale metabolic model of Ruminococcus sp. 5_1_39BFAA: 3 reactions and 2 genes.

1. prephenate dehydrogenase, EC 1.3.1.12
   NAD+ + Prephenate => 3-(4-hydroxyphenyl)pyruvate + CO2 + NADH  (cytosol)
   Genes: 457412.4.peg.1036

2. Tyrosine Transaminase, EC 2.6.1.1, 2.6.1.5, 2.6.1.57
   2-Oxoglutarate + L-tyrosine <=> 3-(4-hydroxyphenyl)pyruvate + L-glutamate(1-)  (cytosol)
   Genes: 457412.4.peg.2284

3. PrephenateNADP+ oxidoreductase(decarboxylating), EC 1.3.1.13
   NADP+ + Prephenate => 3-(4-hydroxyphenyl)pyruvate + CO2 + NADPH  (cytosol)
   Genes: 457412.4.peg.1036

Subsystem: Tyrosine metabolism